# Streptomycin biosynthesis - Shigella sp. PIB
KEGG pathway shig00521
Organism: Shigella sp. PIB (Prokaryotes > Bacteria > Enterobacteria > Shigella)
The steps and any description are KEGG's general ones. This genome's genes are matched to them by orthology.
Only part of this genome's gene assignments is listed here.
Class: Metabolism > Biosynthesis of other secondary metabolites

## dTDP-L-Rha biosynthesis, Glc-1P => dTDP-L-Rha (module M00793, complete in this genome)
1) D-Glucose 1-phosphate => dTDP-glucose. dTTP + D-Glucose 1-phosphate <=> Diphosphate + dTDP-glucose (R02328, EC 2.7.7.24). Catalysed by glucose-1-phosphate thymidylyltransferase: rfbA (LXH19_08855), rfbA (LXH19_21945).
2) dTDP-glucose => dTDP-4-oxo-6-deoxy-D-glucose. dTDP-glucose <=> dTDP-4-oxo-6-deoxy-D-glucose + H2O (R06513, EC 4.2.1.46). Catalysed by dTDP-glucose 4,6-dehydratase: rfbB (LXH19_08845), rffG (LXH19_21950).
3) dTDP-4-oxo-6-deoxy-D-glucose <=> dTDP-4-dehydro-beta-L-rhamnose (R06514, EC 5.1.3.13). Catalysed by dTDP-4-dehydrorhamnose 3,5-epimerase: rfbC (LXH19_08860).
4) dTDP-4-dehydro-beta-L-rhamnose => dTDP-L-rhamnose. dTDP-L-rhamnose + NADP+ <=> dTDP-4-dehydro-beta-L-rhamnose + NADPH + H+ (R02777, EC 1.1.1.133). Catalysed by dTDP-4-dehydrorhamnose reductase: rfbD (LXH19_08850).

## Further reactions
- D-Glucose 1-phosphate <=> D-Glucose 6-phosphate (R08639, EC 5.4.2.2). Catalysed by phosphoglucomutase: pgm (LXH19_15465).
- 1D-myo-Inositol 3-phosphate => myo-Inositol. 1D-myo-Inositol 3-phosphate + H2O <=> myo-Inositol + Orthophosphate (R01187, EC 3.1.3.25). Catalysed by myo-inositol-1(or 4)-monophosphatase: suhB (LXH19_06145).
- D-Glucose => D-Glucose 6-phosphate. ATP + D-Glucose <=> ADP + D-Glucose 6-phosphate (R00299, EC 2.7.1.2). Catalysed by glucokinase: glk (LXH19_07120).

## Modules complete in this genome
- dTDP-L-Rha biosynthesis, Glc-1P => dTDP-L-Rha (M00793)
